iMM904 (lolmomarchal/BMI_206_project): Valine  Leucine  and Isoleucine Metabolism
Organism: Saccharomyces cerevisiae S288C
19 reactions and 10 genes.

reaction | equation | compartment | EC | gene rule | PMID
ILETA: isoleucine transaminase | 2-oxoglutarate(2-) + L-isoleucine zwitterion <=> (S)-3-methyl-2-oxovalerate + L-glutamate(1-) | cytosol | 2.6.1.42 | BAT2 [YJR148W] | -
LEUTAi: leucine transaminase (irreversible) | 2-oxoglutarate(2-) + L-leucine zwitterion <=> 4-methyl-2-oxopentanoate + L-glutamate(1-) | cytosol | 2.6.1.6 | BAT2 [YJR148W] | -
VALTA: valine transaminase | 2-oxoglutarate(2-) + L-valine zwitterion <=> 3-methyl-2-oxobutanoate + L-glutamate(1-) | cytosol | 2.6.1.42 | BAT2 [YJR148W] | -
IPPS: 2-isopropylmalate synthase | 3-methyl-2-oxobutanoate + acetyl-CoA(4-) + H2O => (2S)-2-isopropylmalate(2-) + coenzyme A(4-) + hydron | cytosol | 4.1.3.12 | LEU9 [YOR108W] or LEU4 [YNL104C] | -
IPPMIb: 2-isopropylmalate hydratase | 2-isopropylmaleate(2-) + H2O <=> (2S)-2-isopropylmalate(2-) | cytosol | 4.2.1.33 | LEU1 [YGL009C] | -
OMCDC: 2-Oxo-4-methyl-3-carboxypentanoate decarboxylation | (2S)-2-isopropyl-3-oxosuccinate(2-) + hydron => 4-methyl-2-oxopentanoate + CO2 | cytosol | 1.1.1.85 | BAT2 [YJR148W] | -
ILETAm: isoleucine transaminase mitochondrial | 2-oxoglutarate(2-) + L-isoleucine zwitterion <=> (S)-3-methyl-2-oxovalerate + L-glutamate(1-) | mitochondrion | 2.6.1.42 | BAT1 [YHR208W] | -
LEUTAm: leucine transaminase mitochondrial | 2-oxoglutarate(2-) + L-leucine zwitterion <=> 4-methyl-2-oxopentanoate + L-glutamate(1-) | mitochondrion | 2.6.1.6 | BAT1 [YHR208W] | -
IPMD: 3-isopropylmalate dehydrogenase | (2R,3S)-3-isopropylmalate(2-) + NAD(1-) => (2S)-2-isopropyl-3-oxosuccinate(2-) + hydron + NADH(2-) | cytosol | 1.1.1.85 | LEU2 [YCL018W] | -
IPPMIa: 3-isopropylmalate dehydratase | (2R,3S)-3-isopropylmalate(2-) <=> 2-isopropylmaleate(2-) + H2O | cytosol | 4.2.1.33 | LEU1 [YGL009C] | -
VALTAim: valine transaminase mitochondiral | 2-oxoglutarate(2-) + L-valine zwitterion => 3-methyl-2-oxobutanoate + L-glutamate(1-) | mitochondrion | 2.6.1.42 | BAT1 [YHR208W] | -
IPPSm: 2 isopropylmalate synthase mitochondrial | 3-methyl-2-oxobutanoate + acetyl-CoA(4-) + H2O => (2S)-2-isopropylmalate(2-) + coenzyme A(4-) + hydron | mitochondrion | 4.1.3.12 | LEU4 [YNL104C] | -
ACHBSm: 2 aceto 2 hydroxybutanoate synthase mitochondrial | 2-oxobutanoate + hydron + pyruvate => (S)-2-acetyl-2-hydroxybutanoate + CO2 | mitochondrion | 4.1.3.18 | ILV6 [YCL009C] and ILV2 [YMR108W] | -
KARA2im: ketol acid reductoisomerase 2 Aceto 2 hydroxybutanoate mitochondrial | (S)-2-acetyl-2-hydroxybutanoate + hydron + NADPH(4-) => (2R,3R)-2,3-dihydroxy-3-methylpentanoate + NADP(3-) | mitochondrion | 1.1.1.86 | ILV5 [YLR355C] | -
DHAD2m: dihydroxy acid dehydratase 2 3 dihydroxy 3 methylpentanoate mitochondrial | (2R,3R)-2,3-dihydroxy-3-methylpentanoate => (S)-3-methyl-2-oxovalerate + H2O | mitochondrion | 4.2.1.9 | ILV3 [YJR016C] | -
ACLSm: acetolactate synthase mitochondrial | hydron + 2 pyruvate => (2S)-2-hydroxy-2-methyl-3-oxobutanoate + CO2 | mitochondrion | 4.1.3.18 | ILV6 [YCL009C] and ILV2 [YMR108W] | -
KARA1im: acetohydroxy acid isomeroreductase mitochondrial | (2S)-2-hydroxy-2-methyl-3-oxobutanoate + hydron + NADPH(4-) => (R)-2,3-dihydroxy-3-methylbutanoate + NADP(3-) | mitochondrion | 1.1.1.86 | ILV5 [YLR355C] | -
DHAD1m: dihydroxy acid dehydratase 2 3 dihydroxy 3 methylbutanoate mitochondrial | (R)-2,3-dihydroxy-3-methylbutanoate => 3-methyl-2-oxobutanoate + H2O | mitochondrion | 4.2.1.9 | ILV3 [YJR016C] | -
OMCDCm: 2 oxo 4 methyl 3 carboxypentanoate decarboxylation | (2S)-2-isopropyl-3-oxosuccinate(2-) + hydron => 4-methyl-2-oxopentanoate + CO2 | mitochondrion | 1.1.1.85 | BAT1 [YHR208W] | -

Genes: ILV6, ILV2, ILV3, BAT2, BAT1, LEU2, LEU1, LEU9, LEU4, ILV5